One subsystem of mitocore_updated_15_04 (prashantbajpai/metabolic-model-of-mitochondria), a genome-scale metabolic model of Homo sapiens: 20 reactions.
The model file names no subsystems; reactions are grouped by the subsystem or pathway that their identifiers have in BiGG, VMH, KEGG or MetaCyc, so a group may be only a fragment of its pathway.

1. Arachidonate 5-Lipoxygenase, EC 1.13.11.34
   Arachidonic acid + Oxygen -> 5HPET  (cytosol)

2. Leukotriene C4 Carboxypeptidase
   H2O + Leukotriene C4 ER <-> Glycine + Leukotriene F4 cytosol  (cytosol)

3. Leukotriene D4 Dipeptidase, EC 3.4.14.6
   H2O + Leukotriene D4 ER <-> Glycine + Leukotriene E4 cytosol  (cytosol)

4. Gamma-Glutamyltransferase, EC 2.3.2.-
   L-Glutamate + Leukotriene E4 cytosol <-> H2O + Leukotriene F4 cytosol  (cytosol)

5. RE2078
   Prostaglandin E2 <-> Prostaglandin A2 + H2O  (mitochondrion)

6. Carbonyl Reductase (NADPH)
   Leukotriene B4(1-) + NAD <-> 12-oxo-leukotriene B4 + H + NADH  (mitochondrion)

7. RE3423
   Delta12-Prostaglandin J2 <-> 15-deoxy-prostaglandin J2 + H2O  (cytosol)

8. RE2080
   Prostaglandin J2 <-> 15-deoxy-prostaglandin J2 + H2O  (cytosol)

9. Carbonyl Reductase (NADPH)
   10,11-dihydro-12-oxo-LTB4 + H + NADPH <-> 10,11-dihydro-leukotriene B4 + NADP  (cytosol)

10. RE3431
   10,11-dihydro-leukotriene B4 <-> 10,11-dihydro-12-epi-leukotriene B4  (cytosol)

11. RE3566
   Prostaglandin A2 <-> Prostaglandin-c2  (cytosol)

12. Prostaglandin-A1 Delta-Isomerase
   Prostaglandin-c2 <-> Prostaglandin-b2  (cytosol)

13. RE2069
   Prostaglandin E2 <-> Prostaglandin-b2 + H2O  (cytosol)

14. HMR 1321
   Prostaglandin A2 + H2O <-> Prostaglandin E2  (cytosol)

15. Carbonyl Reductase [NADPH] 1, EC 1.1.1.189
   H + NADPH + Prostaglandin E2 -> NADP + Prostaglandin F2alpha  (cytosol)

16. Prostaglandin-F Synthase
   NADP + Prostaglandin F2alpha <-> H + NADPH + Prostaglandin H2  (cytosol)

17. Prostaglandin-H2 D-Isomerase [Precursor], EC 5.3.99.2
   Prostaglandin H2 <-> Prostaglandin D2  (cytosol)

18. (5Z, 13E)- (15S)-9Alpha, 11Alpha, 15-Trihydroxyprosta-5, 13-Dienoate:NADP+ 11-Oxidoreductase
   H + NADPH + Prostaglandin D2 <-> NADP + Prostaglandin F2alpha  (cytosol)

19. HMR 1325
   NAD + Prostaglandin F2alpha -> H + NADH + Prostaglandin H2  (cytosol)

20. HMR 1373
   Delta12-Prostaglandin J2 <-> Prostaglandin J2  (cytosol)

Subsystem: EICOSANOID METABOLISM